Pathway: Metabolic pathways - Rhodothermus marinus DSM 4252 (part 5 of 7)
KEGG pathway rmr01100
Organism: Rhodothermus marinus DSM 4252 (Prokaryotes > Bacteria > Rhodothermota > Rhodothermus)
Projected from a reference pathway through KEGG orthologs, so not all of it need apply to this organism.

Further reactions
- D-Xylulose <=> D-Xylulose 5-phosphate. ATP + D-Xylulose <=> ADP + D-Xylulose 5-phosphate (R01639, EC 2.7.1.17). Catalysed by xylulokinase: Rmar_0437.
- Cob(II)yrinate a,c diamide <=> Adenosyl cobyrinate a,c diamide. 2 ATP + 2 Cob(II)yrinate a,c diamide + [Reduced NADPH---hemoprotein reductase] <=> 2 Triphosphate + 2 Adenosyl cobyrinate a,c diamide + [Oxidized NADPH---hemoprotein reductase] (R12184, EC 2.5.1.17). Catalysed by cob(I)alamin adenosyltransferase: Rmar_1592.
- 2-Hydroxy-6-ketononatrienedioate <=> 2-Hydroxy-2,4-pentadienoate. 2-Hydroxy-6-ketononatrienedioate + H2O <=> 2-Hydroxy-2,4-pentadienoate + Fumarate (R06789, EC 3.7.1.14). Catalysed by 2-hydroxy-6-oxonona-2,4-dienedioate hydrolase: Rmar_0379.
- (GlcA)2 (GlcNAc)1 (S)1 <=> (GlcA)1 (GlcNAc)1 (S)1. G13040 + H2O <=> G09660 + D-Glucuronate (R07818, EC 3.2.1.31). Catalysed by beta-glucuronidase: Rmar_1185.
- Tetracycline <=> Chlortetracycline. Tetracycline + FADH2 + Cl- + Oxygen + H+ <=> Chlortetracycline + FAD + 2 H2O (R11478, EC 1.14.19.49). Catalysed by tetracycline 7-halogenase / FADH2 O2-dependent halogenase: Rmar_2072.
- Phenylacetyl-CoA <=> 2-(1,2-Epoxy-1,2-dihydrophenyl)acetyl-CoA. Phenylacetyl-CoA + Oxygen + NADPH + H+ <=> 2-(1,2-Epoxy-1,2-dihydrophenyl)acetyl-CoA + H2O + NADP+ (R09838, EC 1.14.13.149). Catalysed by ring-1,2-phenylacetyl-CoA epoxidase subunit PaaA: Rmar_1543; ring-1,2-phenylacetyl-CoA epoxidase subunit PaaB: Rmar_1544; ring-1,2-phenylacetyl-CoA epoxidase subunit PaaC: Rmar_1545; ring-1,2-phenylacetyl-CoA epoxidase subunit PaaD: Rmar_1546.
- 2-(1,2-Epoxy-1,2-dihydrophenyl)acetyl-CoA <=> 2-Oxepin-2(3H)-ylideneacetyl-CoA (R09837, EC 5.3.3.18). Catalysed by 2-(1,2-epoxy-1,2-dihydrophenyl)acetyl-CoA isomerase: Rmar_1551, Rmar_2204.
- 2-Oxepin-2(3H)-ylideneacetyl-CoA <=> 3-Oxo-5,6-dehydrosuberyl-CoA semialdehyde. 2-Oxepin-2(3H)-ylideneacetyl-CoA + H2O <=> 3-Oxo-5,6-dehydrosuberyl-CoA semialdehyde (R09836, EC 3.3.2.12). Catalysed by oxepin-CoA hydrolase / 3-oxo-5,6-dehydrosuberyl-CoA semialdehyde dehydrogenase: Rmar_1556.
- 3-Oxo-5,6-dehydrosuberyl-CoA semialdehyde <=> 3-Oxo-5,6-dehydrosuberyl-CoA. 3-Oxo-5,6-dehydrosuberyl-CoA semialdehyde + NADP+ + H2O <=> 3-Oxo-5,6-dehydrosuberyl-CoA + NADPH + H+ (R09820, EC 1.2.1.91). Catalysed by oxepin-CoA hydrolase / 3-oxo-5,6-dehydrosuberyl-CoA semialdehyde dehydrogenase: Rmar_1556.
- 3-Oxo-5,6-dehydrosuberyl-CoA <=> 5-Carboxy-2-pentenoyl-CoA. 3-Oxo-5,6-dehydrosuberyl-CoA + CoA <=> 5-Carboxy-2-pentenoyl-CoA + Acetyl-CoA (R09839, EC 2.3.1.223). Catalysed by 2-(1,2-epoxy-1,2-dihydrophenyl)acetyl-CoA isomerase: Rmar_1551, Rmar_2204.
- 5-Carboxy-2-pentenoyl-CoA <=> (3S)-3-Hydroxyadipyl-CoA. 5-Carboxy-2-pentenoyl-CoA + H2O <=> (3S)-3-Hydroxyadipyl-CoA (R06942, EC 4.2.1.17). Catalysed by 3-hydroxyacyl-CoA dehydrogenase / enoyl-CoA hydratase / 3-hydroxybutyryl-CoA epimerase: Rmar_1469.
- (3S)-3-Hydroxyadipyl-CoA <=> 3-Oxoadipyl-CoA. (3S)-3-Hydroxyadipyl-CoA + NAD+ <=> 3-Oxoadipyl-CoA + NADH + H+ (R06941, EC 1.1.1.157, 1.1.1.35). Catalysed by 3-hydroxybutyryl-CoA dehydrogenase: Rmar_0752, Rmar_1552; 3-hydroxyacyl-CoA dehydrogenase / enoyl-CoA hydratase / 3-hydroxybutyryl-CoA epimerase: Rmar_1469.
- 3-Oxoadipyl-CoA <=> Succinyl-CoA. Succinyl-CoA + Acetyl-CoA <=> CoA + 3-Oxoadipyl-CoA (R00829, EC 2.3.1.16). Catalysed by acetyl-CoA acyltransferase: Rmar_1706.
- Oxaloacetate <=> L-Aspartate. L-Aspartate + 2-Oxoglutarate <=> Oxaloacetate + L-Glutamate (R00355, EC 2.6.1.1). Catalysed by aspartate aminotransferase: Rmar_0257.
- Anthraniloyl-CoA <=> 2-Methylquinolin-4-ol. Anthraniloyl-CoA + 2 Malonyl-CoA <=> 2-Methylquinolin-4-ol + 3 CO2 + 3 CoA (R12049, EC 2.3.1.-). Catalysed by acyl carrier protein: Rmar_2689.
- Indoleglycerol phosphate <=> Indole. Indoleglycerol phosphate <=> Indole + D-Glyceraldehyde 3-phosphate (R02340, EC 4.2.1.20). Catalysed by tryptophan synthase alpha chain: Rmar_1050; tryptophan synthase beta chain: Rmar_1049; tryptophan synthase beta chain: Rmar_1294.
- Acetate <=> Acetyl-CoA. ATP + Acetate + CoA <=> AMP + Diphosphate + Acetyl-CoA (R00235, EC 6.2.1.1). Catalysed by acetyl-CoA synthetase: Rmar_1427, Rmar_1499.
- 5,10-Methylenetetrahydrofolate <=> 5-Methyltetrahydrofolate. 5-Methyltetrahydrofolate + NAD+ <=> 5,10-Methylenetetrahydrofolate + NADH + H+ (R07168, EC 1.5.1.54). Catalysed by methylenetetrahydrofolate reductase (NADH): Rmar_0234.
- Thiamin monophosphate <=> Thiamine. Thiamin monophosphate + H2O <=> Thiamine + Orthophosphate (R02135, EC 3.1.3.1, 3.1.3.100). Catalysed by alkaline phosphatase: Rmar_0524, Rmar_1241; ribosome biogenesis GTPase / thiamine phosphate phosphatase: Rmar_1702.
- 2-trans,6-trans-Farnesal <=> Farnesoic acid. 2-trans,6-trans-Farnesal + NAD+ + H2O <=> Farnesoic acid + NADH + H+ (R08146, EC 1.2.1.3). Catalysed by aldehyde dehydrogenase (NAD+): Rmar_0821.
- Uracil <=> 5,6-Dihydrouracil. 5,6-Dihydrouracil + NAD+ <=> Uracil + NADH + H+ (R00977, EC 1.3.1.1). Catalysed by dihydropyrimidine dehydrogenase (NAD+) subunit PreT: Rmar_2582.
- 3-Ureidopropionate <=> beta-Alanine. 3-Ureidopropionate + H2O <=> beta-Alanine + CO2 + Ammonia (R00905, EC 3.5.1.6). Catalysed by beta-ureidopropionase / N-carbamoyl-L-amino-acid hydrolase: Rmar_2091.
- Thymine <=> (R)-5,6-Dihydrothymine. (R)-5,6-Dihydrothymine + NAD+ <=> Thymine + NADH + H+ (R11026, EC 1.3.1.1). Catalysed by dihydropyrimidine dehydrogenase (NAD+) subunit PreT: Rmar_2582.
- (R)-3-Ureidoisobutyrate <=> (R)-3-Amino-2-methylpropanoate. (R)-3-Ureidoisobutyrate + H2O <=> (R)-3-Amino-2-methylpropanoate + CO2 + Ammonia (R04666, EC 3.5.1.6). Catalysed by beta-ureidopropionase / N-carbamoyl-L-amino-acid hydrolase: Rmar_2091.
- Starch <=> Maltodextrin. Starch + n H2O <=> (n+1) Maltodextrin (R11261, EC 3.2.1.68). Catalysed by isoamylase: Rmar_1885.
- (Gal)1 (GlcNAc)2 (S)1 <=> (Gal)1 (GlcNAc)1 (S)1. G13074 + H2O <=> G01391 + N-Acetyl-D-glucosamine (R07809, EC 3.2.1.52). Catalysed by hexosaminidase: Rmar_2797.
- (Gal)1 (GlcNAc)2 (S)2 <=> (Gal)1 (GlcNAc)1 (S)1. G13073 + H2O <=> G01391 + N-Acetyl-D-glucosamine 6-sulfate (R07810, EC 3.2.1.52). Catalysed by hexosaminidase: Rmar_2797.
- 7,8-Dihydroneopterin 3'-triphosphate <=> 6-Pyruvoyltetrahydropterin. 7,8-Dihydroneopterin 3'-triphosphate <=> 6-Pyruvoyltetrahydropterin + Triphosphate (R04286, EC 4.2.3.12). Catalysed by 6-pyruvoyltetrahydropterin/6-carboxytetrahydropterin synthase: Rmar_0192, Rmar_0320.
- Chorismate <=> 3-[(1-Carboxyvinyl)oxy]benzoate. Chorismate <=> 3-[(1-Carboxyvinyl)oxy]benzoate + H2O (R10666, EC 4.2.1.151). Catalysed by chorismate dehydratase: Rmar_1032.
- N-Acetylornithine <=> L-Ornithine. N-Acetylornithine + H2O <=> Acetate + L-Ornithine (R00669, EC 3.5.1.16). Catalysed by acetylornithine deacetylase: Rmar_0377, Rmar_1622.
- LysW-gamma-L-alpha-aminoadipyl 6-phosphate <=> LysW-gamma-L-alpha-aminoadipate 6-semialdehyde. LysW-gamma-L-alpha-aminoadipyl 6-phosphate + NADPH + H+ <=> LysW-gamma-L-alpha-aminoadipate 6-semialdehyde + NADP+ + Orthophosphate (R09777, EC 1.2.1.103). Catalysed by [amino group carrier protein]-6-phospho-L-2-aminoadipate/5-phospho-L-glutamate reductase: Rmar_0948.
- L-Tyrosine <=> 3-(4-Hydroxyphenyl)pyruvate. L-Tyrosine + 2-Oxoglutarate <=> 3-(4-Hydroxyphenyl)pyruvate + L-Glutamate (R00734, EC 2.6.1.1, 2.6.1.9). Catalysed by aspartate aminotransferase: Rmar_0257; histidinol-phosphate aminotransferase: Rmar_0667.
- Palmitoyl-CoA <=> 3-Dehydrosphinganine. Palmitoyl-CoA + L-Serine <=> 3-Dehydrosphinganine + CoA + CO2 (R01281, EC 2.3.1.50). Catalysed by serine palmitoyltransferase: Rmar_0448.
- LysW-L-glutamyl 5-phosphate <=> LysW-L-glutamate 5-semialdehyde. LysW-L-glutamyl 5-phosphate + NADPH + H+ <=> LysW-L-glutamate 5-semialdehyde + NADP+ + Orthophosphate (R10931, EC 1.2.1.106). Catalysed by [amino group carrier protein]-6-phospho-L-2-aminoadipate/5-phospho-L-glutamate reductase: Rmar_0948.
- L-Xylulose 5-phosphate <=> L-Ribulose 5-phosphate. L-Ribulose 5-phosphate <=> L-Xylulose 5-phosphate (R03244, EC 5.1.3.22). Catalysed by L-ribulose-5-phosphate 3-epimerase: Rmar_1743.
- L-Ribulose 5-phosphate <=> D-Xylulose 5-phosphate (R05850, EC 5.1.3.4). Catalysed by L-ribulose-5-phosphate 4-epimerase: Rmar_0470.
- D-Galacturonate <=> D-Tagaturonate (R01983, EC 5.3.1.12). Catalysed by glucuronate isomerase: Rmar_2303.
- (Z)-3-Ureidoacrylate peracid <=> (Z)-3-Peroxyaminoacrylate. (Z)-3-Ureidoacrylate peracid + H2O <=> (Z)-3-Peroxyaminoacrylate + Carbamate (R09947, EC 3.5.1.110). Catalysed by ureidoacrylate peracid hydrolase: Rmar_2385.
- 3-Aminopropanal <=> beta-Alanine. 3-Aminopropanal + NAD+ + H2O <=> beta-Alanine + NADH + H+ (R00904, EC 1.2.1.3). Catalysed by aldehyde dehydrogenase (NAD+): Rmar_0821.
- 8-Amino-7-(carboxyamino)nonanoate <=> Dethiobiotin. 8-Amino-7-(carboxyamino)nonanoate + ATP <=> Dethiobiotin + ADP + Orthophosphate (R12934, EC 6.3.3.3). Catalysed by dethiobiotin synthetase: Rmar_0103.
- CDP-3,6-dideoxy-D-glucose <=> CDP-3,6-dideoxy-D-mannose (R04266, EC 5.1.3.10). Catalysed by CDP-paratose 2-epimerase: Rmar_1136.
- 1D-myo-Inositol 3-phosphate <=> myo-Inositol. 1D-myo-Inositol 3-phosphate + H2O <=> myo-Inositol + Orthophosphate (R01187, EC 3.1.3.25). Catalysed by myo-inositol-1(or 4)-monophosphatase: Rmar_0385.
- N4-Acetylaminobutanal <=> 4-Acetamidobutanoate. N4-Acetylaminobutanal + NAD+ + H2O <=> 4-Acetamidobutanoate + NADH + H+ (R05050, EC 1.2.1.3). Catalysed by aldehyde dehydrogenase (NAD+): Rmar_0821.
- gamma-L-Glutamylputrescine <=> gamma-Glutamyl-gamma-aminobutyraldehyde. gamma-L-Glutamylputrescine + H2O + Oxygen <=> gamma-Glutamyl-gamma-aminobutyraldehyde + Ammonia + Hydrogen peroxide (R07415, EC 1.4.3.-). Catalysed by gamma-glutamylputrescine oxidase: Rmar_1418.
- 1-Acyl-sn-glycerol 3-phosphate <=> Phosphatidate. Phosphatidate + CoA <=> 1-Acyl-sn-glycerol 3-phosphate + Acyl-CoA (R02241, EC 2.3.1.51). Catalysed by 1-acyl-sn-glycerol-3-phosphate acyltransferase: Rmar_0569.
- Monodechloroaminopyrrolnitrin <=> Aminopyrrolnitrin. Monodechloroaminopyrrolnitrin + FADH2 + Cl- + Oxygen + H+ <=> Aminopyrrolnitrin + FAD + 2 H2O (R11106, EC 1.14.19.-). Catalysed by tetracycline 7-halogenase / FADH2 O2-dependent halogenase: Rmar_2072.
- 1,6-Anhydro-N-acetyl-beta-muramate <=> N-Acetylmuramic acid 6-phosphate. ATP + 1,6-Anhydro-N-acetyl-beta-muramate + H2O <=> ADP + N-Acetylmuramic acid 6-phosphate (R12755, EC 2.7.1.170). Catalysed by anhydro-N-acetylmuramic acid kinase: Rmar_2058.
- Prephenate <=> Phenylpyruvate. Prephenate <=> Phenylpyruvate + H2O + CO2 (R01373, EC 4.2.1.51). Catalysed by prephenate dehydratase: Rmar_0633.
- Phenylpyruvate <=> L-Phenylalanine. L-Phenylalanine + 2-Oxoglutarate <=> Phenylpyruvate + L-Glutamate (R00694, EC 2.6.1.1, 2.6.1.9). Catalysed by aspartate aminotransferase: Rmar_0257; histidinol-phosphate aminotransferase: Rmar_0667.
- Prephenate <=> 3-(4-Hydroxyphenyl)pyruvate. Prephenate + NAD+ <=> 3-(4-Hydroxyphenyl)pyruvate + CO2 + NADH + H+ (R01728, EC 1.3.1.12). Catalysed by prephenate dehydrogenase: Rmar_1803.
- Succinate semialdehyde <=> Succinate. Succinate semialdehyde + NAD+ + H2O <=> Succinate + NADH + H+ (R00713, EC 1.2.1.16). Catalysed by succinate-semialdehyde dehydrogenase / glutarate-semialdehyde dehydrogenase: Rmar_2008.
- Succinate semialdehyde <=> Succinate. Succinate semialdehyde + NADP+ + H2O <=> Succinate + NADPH + H+ (R00714, EC 1.2.1.16, 1.2.1.79). Catalysed by succinate-semialdehyde dehydrogenase / glutarate-semialdehyde dehydrogenase: Rmar_2008.
- Pectin <=> Pectate. Pectin + n H2O <=> n Methanol + Pectate (R02362, EC 3.1.1.11). Catalysed by pectinesterase: Rmar_2469.
- L-Arogenate <=> L-Phenylalanine. L-Arogenate <=> L-Phenylalanine + H2O + CO2 (R00691, EC 4.2.1.51). Catalysed by prephenate dehydratase: Rmar_0633.
- Nitrite <=> Ammonia. Ammonia + 2 H2O + 6 Ferricytochrome c <=> Nitrite + 6 Ferrocytochrome c + 6 H+ (R05712, EC 1.7.2.2). Catalysed by cytochrome c nitrite reductase small subunit: Rmar_0414.
- Starch <=> D-Glucose 1-phosphate. Starch + Orthophosphate <=> Amylose + D-Glucose 1-phosphate (R02111, EC 2.4.1.1). Catalysed by glycogen phosphorylase: Rmar_1810; 4-alpha-glucanotransferase: Rmar_1002.
- Hexadecanoic acid <=> Palmitoyl-CoA. ATP + Hexadecanoic acid + CoA <=> AMP + Palmitoyl-CoA + Diphosphate (R01280, EC 6.2.1.3). Catalysed by long-chain-fatty-acid---CoA ligase: Rmar_0626, Rmar_1708.
- Ubiquinone + NADH + H+ => Ubiquinol + NAD+. Ubiquinone + NADH + H+ + 4 H+ <=> Ubiquinol + NAD+ + 4 H+ (R11945, EC 7.1.1.2). Catalysed by NADH-quinone oxidoreductase subunit A: Rmar_2152; NADH-quinone oxidoreductase subunit B: Rmar_2153; NADH-quinone oxidoreductase subunit C: Rmar_2154; NADH-quinone oxidoreductase subunit D: Rmar_2155; NADH-quinone oxidoreductase subunit E: Rmar_2156; NADH-quinone oxidoreductase subunit F: Rmar_2160; NADH-quinone oxidoreductase subunit G: Rmar_2162; NADH-quinone oxidoreductase subunit H: Rmar_2050; NADH-quinone oxidoreductase subunit I: Rmar_2631; NADH-quinone oxidoreductase subunit J: Rmar_1245; NADH-quinone oxidoreductase subunit K: Rmar_1246; NADH-quinone oxidoreductase subunit L: Rmar_1247; NADH-quinone oxidoreductase subunit M: Rmar_1248; NADH-quinone oxidoreductase subunit N: Rmar_1251.
- D-Ribose 5-phosphate <=> 5-Phospho-alpha-D-ribose 1-diphosphate. ATP + D-Ribose 5-phosphate <=> AMP + 5-Phospho-alpha-D-ribose 1-diphosphate (R01049, EC 2.7.6.1). Catalysed by ribose-phosphate pyrophosphokinase: Rmar_2416.
- Plastoquinol + Oxidized plastocyanin => Plastoquinone + Reduced plastocyanin. Plastoquinol + 2 Oxidized plastocyanin + 2 H+ <=> Plastoquinone + 2 Reduced plastocyanin + 4 H+ (R03817, EC 7.1.1.6). Catalysed by cytochrome b6-f complex iron-sulfur subunit: Rmar_0051.
- 2-Oxoadipate <=> Glutaryl-CoA. 2-Oxoadipate + CoA + NAD+ <=> Glutaryl-CoA + CO2 + NADH + H+ (R01933, EC 1.2.1.-). Catalysed by dihydrolipoyl dehydrogenase: Rmar_1972.
- Malonyl-[acyl-carrier protein] + Hexadecanoyl-[acp] <=> 3-Oxostearoyl-[acp]. Hexadecanoyl-[acp] + Malonyl-[acyl-carrier protein] <=> 3-Oxostearoyl-[acp] + Acyl-carrier protein + CO2 (R07762, EC 2.3.1.179). Catalysed by 3-oxoacyl-[acyl-carrier-protein] synthase II: Rmar_2548, Rmar_2690.
- 3-Oxostearoyl-[acp] <=> (3R)-3-Hydroxyoctadecanoyl-[acyl-carrier protein]. 3-Oxostearoyl-[acp] + NADPH + H+ <=> (3R)-3-Hydroxyoctadecanoyl-[acyl-carrier protein] + NADP+ (R07763, EC 1.1.1.100). Catalysed by 3-oxoacyl-[acyl-carrier protein] reductase: Rmar_0816, Rmar_1167, Rmar_1603, Rmar_2136, Rmar_2450, Rmar_2612, Rmar_2801.
- (2E)-Octadecenoyl-[acp] <=> Octadecanoyl-[acyl-carrier protein]. (2E)-Octadecenoyl-[acp] + NADH + H+ <=> Octadecanoyl-[acyl-carrier protein] + NAD+ (R07765, EC 1.3.1.9). Catalysed by enoyl-[acyl-carrier protein] reductase I: Rmar_0386.
- Retinol <=> Retinal. Retinol + NAD+ <=> Retinal + NADH + H+ (R02124, EC 1.1.1.1). Catalysed by alcohol dehydrogenase, propanol-preferring: Rmar_0121.
- CoA <=> Acyl-carrier protein. CoA + Apo-[acyl-carrier protein] <=> Adenosine 3',5'-bisphosphate + Acyl-carrier protein (R01625, EC 2.7.8.-). Catalysed by 4'-phosphopantetheinyl transferase: Rmar_0921.
- Acetoacetyl-CoA <=> (S)-3-Hydroxybutanoyl-CoA. (S)-3-Hydroxybutanoyl-CoA + NADP+ <=> Acetoacetyl-CoA + NADPH + H+ (R01976, EC 1.1.1.157). Catalysed by 3-hydroxybutyryl-CoA dehydrogenase: Rmar_0752, Rmar_1552.
- (S)-3-Hydroxybutanoyl-CoA <=> (R)-3-Hydroxybutanoyl-CoA (R03276, EC 5.1.2.3). Catalysed by 3-hydroxyacyl-CoA dehydrogenase / enoyl-CoA hydratase / 3-hydroxybutyryl-CoA epimerase: Rmar_1469.
- Propanoyl-CoA <=> 2-Methylacetoacetyl-CoA. Propanoyl-CoA + Acetyl-CoA <=> CoA + 2-Methylacetoacetyl-CoA (R00927, EC 2.3.1.16). Catalysed by acetyl-CoA acyltransferase: Rmar_1706.
- 2,5-Dichloro-4-oxohex-2-enedioate <=> 2,5-Dichloro-carboxymethylenebut-2-en-4-olide. 2,5-Dichloro-carboxymethylenebut-2-en-4-olide + H2O <=> 2,5-Dichloro-4-oxohex-2-enedioate (R06835, EC 3.1.1.45). Catalysed by carboxymethylenebutenolidase: Rmar_2600.
- L-Glutamate <=> L-Glutamine. L-Glutamine + H2O <=> L-Glutamate + Ammonia (R00256, EC 3.5.1.2, 6.3.5.5). Catalysed by carbamoyl-phosphate synthase large subunit: Rmar_2001; carbamoyl-phosphate synthase small subunit: Rmar_2002; phosphoribosylformylglycinamidine synthase subunit PurQ / glutaminase: Rmar_2306.
- 2-Oxoglutarate <=> L-Glutamate. 2 L-Glutamate + NADP+ <=> L-Glutamine + 2-Oxoglutarate + NADPH + H+ (R00114, EC 1.4.1.13). Catalysed by glutamate synthase (NADPH) large chain: Rmar_1260; glutamate synthase (NADPH) small chain: Rmar_1261.
- L-Glutamate <=> (S)-1-Pyrroline-5-carboxylate. (S)-1-Pyrroline-5-carboxylate + NAD+ + 2 H2O <=> L-Glutamate + NADH + H+ (R00707, EC 1.2.1.88). Catalysed by 1-pyrroline-5-carboxylate dehydrogenase: Rmar_1231.
- 2-Oxoglutarate <=> L-Glutamate. L-Glutamate + NAD+ + H2O <=> 2-Oxoglutarate + Ammonia + NADH + H+ (R00243, EC 1.4.1.3). Catalysed by glutamate dehydrogenase (NAD(P)+): Rmar_2129.
- (4R)-4-Hydroxy-2-oxoglutarate <=> L-erythro-4-Hydroxyglutamate. L-erythro-4-Hydroxyglutamate + 2-Oxoglutarate <=> (4R)-4-Hydroxy-2-oxoglutarate + L-Glutamate (R05052, EC 2.6.1.1). Catalysed by aspartate aminotransferase: Rmar_0257.
- L-erythro-4-Hydroxyglutamate <=> L-1-Pyrroline-3-hydroxy-5-carboxylate. L-1-Pyrroline-3-hydroxy-5-carboxylate + NAD+ + 2 H2O <=> L-erythro-4-Hydroxyglutamate + NADH + H+ (R04444, EC 1.2.1.88). Catalysed by 1-pyrroline-5-carboxylate dehydrogenase: Rmar_1231.
- L-erythro-4-Hydroxyglutamate <=> L-1-Pyrroline-3-hydroxy-5-carboxylate. L-1-Pyrroline-3-hydroxy-5-carboxylate + NADP+ + 2 H2O <=> L-erythro-4-Hydroxyglutamate + NADPH + H+ (R04445, EC 1.2.1.88). Catalysed by 1-pyrroline-5-carboxylate dehydrogenase: Rmar_1231.
- L-erythro-4-Hydroxyglutamate <=> L-4-Hydroxyglutamate semialdehyde. L-erythro-4-Hydroxyglutamate + NADH + H+ <=> L-4-Hydroxyglutamate semialdehyde + NAD+ + H2O (R05051, EC 1.2.1.88). Catalysed by 1-pyrroline-5-carboxylate dehydrogenase: Rmar_1231.
- Hydroxypyruvate <=> 2-Hydroxy-3-oxopropanoate (R01394, EC 5.3.1.22). Catalysed by hydroxypyruvate isomerase: Rmar_0423.
- Glycine <=> L-2-Amino-3-oxobutanoic acid. Acetyl-CoA + Glycine <=> CoA + L-2-Amino-3-oxobutanoic acid (R00371, EC 2.3.1.29). Catalysed by glycine C-acetyltransferase: Rmar_0699.
- Glycine <=> L-Threonine. L-Threonine <=> Glycine + Acetaldehyde (R00751, EC 4.1.2.48). Catalysed by threonine aldolase: Rmar_1115.
- L-Threonine <=> L-2-Amino-3-oxobutanoic acid. L-Threonine + NAD+ <=> L-2-Amino-3-oxobutanoic acid + NADH + H+ (R01465, EC 1.1.1.103). Catalysed by threonine 3-dehydrogenase: Rmar_0698.
- Ammonia <=> Hydroxylamine. Ammonia + NAD+ + H2O <=> Hydroxylamine + NADH + H+ (R00143, EC 1.7.99.1). Catalysed by nitrite reductase (NO-forming) / hydroxylamine reductase: Rmar_0652.
- L-Aspartate <=> D-Aspartate (R00491, EC 5.1.1.13). Catalysed by aspartate racemase: Rmar_2418.
- (S)-Lactate <=> Acetate. (S)-Lactate + Oxygen <=> Acetate + CO2 + H2O (R00319, EC 1.13.12.4). Catalysed by lactate 2-monooxygenase: Rmar_1466.
- Acetate <=> Acetyl adenylate. ATP + Acetate <=> Diphosphate + Acetyl adenylate (R00316, EC 6.2.1.1). Catalysed by acetyl-CoA synthetase: Rmar_1427, Rmar_1499.
- Acetyl adenylate <=> Acetyl-CoA. Acetyl adenylate + CoA <=> AMP + Acetyl-CoA (R00236, EC 6.2.1.1). Catalysed by acetyl-CoA synthetase: Rmar_1427, Rmar_1499.
- Acetaldehyde <=> Acetate. Acetaldehyde + NAD+ + H2O <=> Acetate + NADH + H+ (R00710, EC 1.2.1.3). Catalysed by aldehyde dehydrogenase (NAD+): Rmar_0821.
- alpha-D-Ribose 1,2-cyclic phosphate 5-phosphate <=> D-Ribose 1,5-bisphosphate. alpha-D-Ribose 1,2-cyclic phosphate 5-phosphate + H2O <=> D-Ribose 1,5-bisphosphate (R10205, EC 3.1.4.55). Catalysed by phosphoribosyl 1,2-cyclic phosphate phosphodiesterase: Rmar_0205.
- Acetyl phosphate <=> Acetate. Acetyl phosphate + H2O <=> Acetate + Orthophosphate (R00317, EC 3.6.1.7). Catalysed by acylphosphatase: Rmar_1812.
- Pyruvate <=> (S)-Lactate. (S)-Lactate + NAD+ <=> Pyruvate + NADH + H+ (R00703, EC 1.1.1.27). Catalysed by L-lactate dehydrogenase: Rmar_0132.
- L-Cysteate <=> 3-Sulfopyruvate. L-Cysteate + 2-Oxoglutarate <=> 3-Sulfopyruvate + L-Glutamate (R02433, EC 2.6.1.1). Catalysed by aspartate aminotransferase: Rmar_0257.
- D-Alanine <=> D-Alanyl-D-alanine. ATP + 2 D-Alanine <=> ADP + Orthophosphate + D-Alanyl-D-alanine (R01150, EC 6.3.2.4). Catalysed by D-alanine-D-alanine ligase: Rmar_0135, Rmar_0998.
- Pyruvate <=> Mercaptopyruvate. Mercaptopyruvate + Thioredoxin <=> Hydrogen sulfide + Pyruvate + Thioredoxin disulfide (R03105, EC 2.8.1.2). Catalysed by thiosulfate/3-mercaptopyruvate sulfurtransferase: Rmar_0188, Rmar_0983, Rmar_1671.
- 3-Sulfinylpyruvate <=> 3-Sulfino-L-alanine. 3-Sulfino-L-alanine + 2-Oxoglutarate <=> 3-Sulfinylpyruvate + L-Glutamate (R02619, EC 2.6.1.1). Catalysed by aspartate aminotransferase: Rmar_0257.
- L-Cysteine + [Enzyme]-cysteine <=> [Enzyme]-S-sulfanylcysteine. [Enzyme]-cysteine + L-Cysteine <=> [Enzyme]-S-sulfanylcysteine + L-Alanine (R07460, EC 2.8.1.7). Catalysed by cysteine desulfurase: Rmar_0716, Rmar_1215.
- Mercaptopyruvate <=> L-Cysteine. L-Cysteine + 2-Oxoglutarate <=> Mercaptopyruvate + Glutamate (R00896, EC 2.6.1.1). Catalysed by aspartate aminotransferase: Rmar_0257.
- Phosphoenolpyruvate <=> Pyruvate. Nucleoside triphosphate + Pyruvate <=> NDP + Phosphoenolpyruvate (R02320, EC 2.7.1.40). Catalysed by pyruvate kinase: Rmar_0833.
- Oxaloacetate <=> L-Aspartate. L-Aspartate + H2O + Oxygen <=> Oxaloacetate + Ammonia + Hydrogen peroxide (R00357, EC 1.4.3.16). Catalysed by L-aspartate oxidase: Rmar_1306.
- Glyoxylate <=> Glycolate. Glycolate + NAD+ <=> Glyoxylate + NADH + H+ (R00717, EC 1.1.1.26). Catalysed by glyoxylate reductase: Rmar_0731.
- 2-Oxoglutarate <=> Succinyl-CoA. 2-Oxoglutarate + CoA + NAD+ <=> Succinyl-CoA + CO2 + NADH + H+ (R08549, EC 1.2.1.105). Catalysed by dihydrolipoyl dehydrogenase: Rmar_1972; multifunctional 2-oxoglutarate metabolism enzyme: Rmar_2370.
- D-Glutamate <=> D-Glutamine. D-Glutamine + H2O <=> D-Glutamate + Ammonia (R01579, EC 3.5.1.2). Catalysed by phosphoribosylformylglycinamidine synthase subunit PurQ / glutaminase: Rmar_2306.
- 2-Hydroxy-2,4-pentadienoate <=> 2-Hydroxy-6-oxonona-2,4-diene-1,9-dioate. 2-Hydroxy-2,4-pentadienoate + Succinate <=> 2-Hydroxy-6-oxonona-2,4-diene-1,9-dioate + H2O (R02603, EC 3.7.1.14). Catalysed by 2-hydroxy-6-oxonona-2,4-dienedioate hydrolase: Rmar_0379.
- 2-Hydroxy-6-oxoocta-2,4,7-trienoate <=> 3-Vinylcatechol. 3-Vinylcatechol + Oxygen <=> 2-Hydroxy-6-oxoocta-2,4,7-trienoate (R05404, EC 1.13.11.2). Catalysed by catechol 2,3-dioxygenase: Rmar_2383.
- 2-Methylpropanoyl-CoA <=> 2-Methylprop-2-enoyl-CoA. 2-Methylpropanoyl-CoA + Acceptor <=> 2-Methylprop-2-enoyl-CoA + Reduced acceptor (R02661, EC 1.3.8.7). Catalysed by acyl-CoA dehydrogenase: Rmar_2207.
- 2-Methylprop-2-enoyl-CoA <=> (S)-3-Hydroxyisobutyryl-CoA. 2-Methylprop-2-enoyl-CoA + H2O <=> (S)-3-Hydroxyisobutyryl-CoA (R04224, EC 4.2.1.17). Catalysed by 3-hydroxyacyl-CoA dehydrogenase / enoyl-CoA hydratase / 3-hydroxybutyryl-CoA epimerase: Rmar_1469.
- (S)-Methylmalonate semialdehyde <=> Methylmalonate. (S)-Methylmalonate semialdehyde + NAD+ + H2O <=> Methylmalonate + NADH + H+ (R03869, EC 1.2.1.3). Catalysed by aldehyde dehydrogenase (NAD+): Rmar_0821.
- D-Phenylalanine <=> Phenylpyruvate. D-Phenylalanine + H2O + Quinone <=> Phenylpyruvate + Ammonia + Hydroquinone (R01374, EC 1.4.5.1). Catalysed by D-amino-acid dehydrogenase: Rmar_0499.
- 2-Phenylacetamide <=> Phenylacetic acid. 2-Phenylacetamide + H2O <=> Phenylacetic acid + Ammonia (R02540, EC 3.5.1.4). Catalysed by amidase: Rmar_2205.
- Mandelonitrile <=> Prunasin. Prunasin + H2O <=> Mandelonitrile + D-Glucose (R02558, EC 3.2.1.21). Catalysed by beta-glucosidase: Rmar_0536, Rmar_1080, Rmar_1081, Rmar_2069, Rmar_2616.
- Prunasin <=> Amygdalin. Prunasin + D-Glucose <=> Amygdalin + H2O (R02985, EC 3.2.1.21). Catalysed by beta-glucosidase: Rmar_0536, Rmar_1080, Rmar_1081, Rmar_2069, Rmar_2616.
- Isoquercitrin <=> Rutin. Rutin + H2O <=> Isoquercitrin + beta-L-Rhamnose (R13063, EC 3.2.1.40). Catalysed by alpha-L-rhamnosidase: Rmar_0689.
- Quercetin <=> Isoquercitrin. Isoquercitrin + H2O <=> Quercetin + beta-D-Glucose (R13065, EC 3.2.1.21). Catalysed by beta-glucosidase: Rmar_0536, Rmar_1080, Rmar_1081, Rmar_2069, Rmar_2616.
- Itaconate <=> Itaconyl-CoA. ATP + Itaconate + CoA <=> ADP + Orthophosphate + Itaconyl-CoA (R02404, EC 6.2.1.5). Catalysed by succinyl-CoA synthetase alpha subunit: Rmar_2498; succinyl-CoA synthetase beta subunit: Rmar_1694.
- Glycerone phosphate <=> Methylglyoxal. Glycerone phosphate <=> Methylglyoxal + Orthophosphate (R01016, EC 4.2.3.3). Catalysed by methylglyoxal synthase: Rmar_2651.
- D-Fructose 6-phosphate <=> D-Fructose 1,6-bisphosphate. Diphosphate + D-Fructose 6-phosphate <=> Orthophosphate + D-Fructose 1,6-bisphosphate (R00764, EC 2.7.1.90). Catalysed by ATP-dependent phosphofructokinase / diphosphate-dependent phosphofructokinase: Rmar_0296.
- D-Ribulose 5-phosphate <=> D-Ribulose. ATP + D-Ribulose <=> ADP + D-Ribulose 5-phosphate (R01526, EC 2.7.1.16). Catalysed by L-ribulokinase: Rmar_0469.
- GTP <=> Guanosine 3'-diphosphate 5'-triphosphate. ATP + GTP <=> AMP + Guanosine 3'-diphosphate 5'-triphosphate (R00429, EC 2.7.6.5). Catalysed by GTP diphosphokinase / guanosine-3',5'-bis(diphosphate) 3'-diphosphatase: Rmar_0871.
- Guanosine 3'-diphosphate 5'-triphosphate <=> Guanosine 3',5'-bis(diphosphate). Guanosine 3'-diphosphate 5'-triphosphate + H2O <=> Guanosine 3',5'-bis(diphosphate) + Orthophosphate (R03409, EC 3.6.1.11, 3.6.1.40). Catalysed by exopolyphosphatase / guanosine-5'-triphosphate,3'-diphosphate pyrophosphatase: Rmar_1244, Rmar_2326.
- Guanosine 3',5'-bis(diphosphate) <=> GDP. Guanosine 3',5'-bis(diphosphate) + H2O <=> GDP + Diphosphate (R00336, EC 3.1.7.2). Catalysed by GTP diphosphokinase / guanosine-3',5'-bis(diphosphate) 3'-diphosphatase: Rmar_0871.
- GDP <=> GTP. GTP + Pyruvate <=> GDP + Phosphoenolpyruvate (R00430, EC 2.7.1.40). Catalysed by pyruvate kinase: Rmar_0833.
- Guanine <=> GMP. GMP + Diphosphate <=> Guanine + 5-Phospho-alpha-D-ribose 1-diphosphate (R01229, EC 2.4.2.8). Catalysed by hypoxanthine phosphoribosyltransferase: Rmar_0965.
- Xanthine <=> Xanthosine 5'-phosphate. Xanthosine 5'-phosphate + Diphosphate <=> Xanthine + 5-Phospho-alpha-D-ribose 1-diphosphate (R02142, EC 2.4.2.8). Catalysed by hypoxanthine phosphoribosyltransferase: Rmar_0965.
- Xanthosine 5'-phosphate <=> Xanthosine. Xanthosine 5'-phosphate + H2O <=> Xanthosine + Orthophosphate (R02719, EC 3.1.3.5). Catalysed by 5'/3'-nucleotidase: Rmar_1955.
- Xanthosine <=> Xanthine. Xanthosine + Orthophosphate <=> Xanthine + alpha-D-Ribose 1-phosphate (R02297, EC 2.4.2.1). Catalysed by purine-nucleoside phosphorylase: Rmar_0664, Rmar_2166.
- dGTP <=> dGMP. dGTP + H2O <=> dGMP + Diphosphate (R01855, EC 3.6.1.-). Catalysed by XTP/dITP diphosphohydrolase: Rmar_2368.
- dGTP <=> Deoxyguanosine. dGTP + H2O <=> Deoxyguanosine + Triphosphate (R01856, EC 3.1.5.1). Catalysed by dGTPase: Rmar_0080.
- Deoxyguanosine <=> dGMP. dGMP + H2O <=> Deoxyguanosine + Orthophosphate (R01968, EC 3.1.3.5). Catalysed by 5'/3'-nucleotidase: Rmar_1955.
- Deoxyguanosine <=> Guanine. Deoxyguanosine + Orthophosphate <=> Guanine + 2-Deoxy-D-ribose 1-phosphate (R01969, EC 2.4.2.1). Catalysed by purine-nucleoside phosphorylase: Rmar_0664, Rmar_2166.
- Dihydrofolate <=> Folate. Dihydrofolate + NAD+ <=> Folate + NADH + H+ (R02235, EC 1.5.1.3). Catalysed by dihydrofolate reductase: Rmar_0341.
- Folate <=> Tetrahydrofolate. Tetrahydrofolate + 2 NAD+ <=> Folate + 2 NADH + 2 H+ (R00937, EC 1.5.1.3). Catalysed by dihydrofolate reductase: Rmar_0341.
- Folinic acid <=> 5,10-Methenyltetrahydrofolate. ATP + Folinic acid + H+ <=> ADP + Orthophosphate + 5,10-Methenyltetrahydrofolate (R02301, EC 6.3.3.2). Catalysed by 5-formyltetrahydrofolate cyclo-ligase: Rmar_1025.
- Tetrahydrofolate <=> 10-Formyltetrahydrofolate. L-Methionyl-tRNA + 10-Formyltetrahydrofolate <=> Tetrahydrofolate + N-Formylmethionyl-tRNA (R03940, EC 2.1.2.9). Catalysed by methionyl-tRNA formyltransferase: Rmar_2549.
- Tetrahydrofolate <=> 5,10-Methenyltetrahydrofolate. 5'-Phosphoribosylglycinamide + 5,10-Methenyltetrahydrofolate + H2O <=> 5'-Phosphoribosyl-N-formylglycinamide + Tetrahydrofolate (R04326, EC 2.1.2.2). Catalysed by phosphoribosylglycinamide formyltransferase 1: Rmar_1872.
- Folate <=> Tetrahydrofolate. Tetrahydrofolate + 2 NADP+ <=> Folate + 2 NADPH + 2 H+ (R00940, EC 1.5.1.3). Catalysed by dihydrofolate reductase: Rmar_0341.
- Dihydrofolate <=> Folate. Dihydrofolate + NADP+ <=> Folate + NADPH + H+ (R02236, EC 1.5.1.3). Catalysed by dihydrofolate reductase: Rmar_0341.
- L-Methionine <=> Methanethiol. O-Acetyl-L-homoserine + Methanethiol <=> L-Methionine + Acetate (R00651, EC 2.5.1.49). Catalysed by O-acetylhomoserine (thiol)-lyase: Rmar_0929, Rmar_2339.
- Thiosulfate <=> Sulfite. Thiosulfate + Cyanide ion <=> Sulfite + Thiocyanate (R01931, EC 2.8.1.1). Catalysed by thiosulfate/3-mercaptopyruvate sulfurtransferase: Rmar_0188, Rmar_0983, Rmar_1671; thiosulfate sulfurtransferase: Rmar_0262, Rmar_0263.
- Adenylyl sulfate <=> P1,P4-Bis(5'-adenosyl)tetraphosphate. Adenylyl sulfate + ATP <=> Sulfate + P1,P4-Bis(5'-adenosyl)tetraphosphate (R01618, EC 2.7.7.53). Catalysed by ATP adenylyltransferase: Rmar_1932.
- Adenosine <=> Adenine. Adenosine + Orthophosphate <=> Adenine + alpha-D-Ribose 1-phosphate (R01561, EC 2.4.2.1). Catalysed by purine-nucleoside phosphorylase: Rmar_0664, Rmar_2166; purine-nucleoside/S-methyl-5'-thioadenosine phosphorylase / adenosine deaminase: Rmar_0152.
- AMP <=> Adenine. AMP + Diphosphate <=> Adenine + 5-Phospho-alpha-D-ribose 1-diphosphate (R00190, EC 2.4.2.7). Catalysed by adenine phosphoribosyltransferase: Rmar_0813.
- P1,P4-Bis(5'-adenosyl)tetraphosphate <=> ADP. ADP + ATP <=> Orthophosphate + P1,P4-Bis(5'-adenosyl)tetraphosphate (R00126, EC 2.7.7.53). Catalysed by ATP adenylyltransferase: Rmar_1932.
